Propanoate metabolism in Streptococcus mutans TCI 78
Subsystem of AGORA2 Streptococcus mutans TCI 78, a genome-scale metabolic model of Streptococcus mutans TCI 78, version 2.01. It holds 9 reactions and 15 genes.

reaction | equation | compartment | EC | gene rule | PMID
2-Hydroxybutyrate:NAD+ Oxidoreductase | 2-Hydroxybutyrate + NAD+ <-> 2-Oxobutanoate + H+ + NADH | cytosol | 1.1.1.27 | I6L88_RS03870 or K5C_RS0105060 | -
2-Oxobutanoate formate lyase | 2-Oxobutanoate + CoA -> Formate + Propanoyl-CoA | cytosol | 2.3.1.54 | K5C_RS0101790 or K5C_RS0102205 | -
Phosphate acetyltransferase | phosphate + Propanoyl-CoA -> CoA + Propanoyl phosphate | cytosol | 2.3.1.8 | K5C_RS0104730 or WP_002265025.1 | -
Propionate kinase | ADP + Propanoyl phosphate <-> ATP + Propionate | cytosol | 2.7.2.1 | K5C_RS0108800 or I6L88_RS00060 or K5C_RS0105880 | -
S 2 Methyl 3 oxopropanoyl CoA pyruvate carboxyltransferase | (S)-methylmalonyl-CoA(5-) + Pyruvate <-> Oxaloacetate + Propanoyl-CoA | cytosol | - | K5C_RS0103855 or WP_002277671.1 | -
Malonyl CoA pyruvate carboxytransferase | Malonyl-CoA + Pyruvate <-> Acetyl-CoA + Oxaloacetate | cytosol | - | K5C_RS0103855 or WP_002277671.1 | -
Acetoacetyl Coenzyme A:Acetate Coa-Transferase | Acetoacetate + ATP + CoA -> Acetoacetyl-CoA + AMP + Diphosphate | cytosol | 6.2.1.16 | K5C_RS0106090 and unknown gene | -
ATP:branched-chain-fatty-acid 1-phosphotransferase | ATP + H+ + Isobutyrate, 2-Methylpropanoate <-> 2-Methylpropanoyl phosphate + ADP | cytosol | - | WP_002266870.1 | -
3-Oxopropanoate:NADP+ oxidoreductase (decarboxylating, CoA-acetylating) | CoA + 3-oxopropanoate + NADP+ <-> H+ + Malonyl-CoA + NADPH | cytosol | - | I6L88_RS04405 or K5C_RS0104425 | -